Cardiolipin Biosynthesis CL(22:6(4Z,7Z,10Z,13Z,16Z,19Z)/20:2(11Z,14Z)/20:3(11Z,14Z,17Z)/18:2(9Z,12Z)) (SMP0331653)

Organism: Mus musculus
Category: Metabolite Pathway / Metabolic

Summary
Cardiolipin (CL) is an important component of the inner mitochondrial membrane where it constitutes about 20% of the total lipid composition. It is essential for the optimal function of numerous enzymes that are involved in mitochondrial energy metabolism (Wikipedia). Cardiolipin biosynthesis occurs mainly in the mitochondria, but there also exists an alternative synthesis route for CDP-diacylglycerol that takes place in the endoplasmic reticulum. This second route may supplement this pathway. All membrane-localized enzymes are coloured dark green in the image. First, dihydroxyacetone phosphate (or glycerone phosphate) from glycolysis is used by the cytosolic enzyme glycerol-3-phosphate dehydrogenase [NAD(+)] to synthesize sn-glycerol 3-phosphate. Second, the mitochondrial outer membrane enzyme glycerol-3-phosphate acyltransferase esterifies an acyl-group to the sn-1 position of sn-glycerol 3-phosphate to form 1-acyl-sn-glycerol 3-phosphate (lysophosphatidic acid or LPA). Third, the enzyme 1-acyl-sn-glycerol-3-phosphate acyltransferase converts LPA into phosphatidic acid (PA or 1,2-diacyl-sn-glycerol 3-phosphate) by esterifying an acyl-group to the sn-2 position of the glycerol backbone. PA is then transferred to the inner mitochondrial membrane to continue cardiolipin synthesis. Fourth, magnesium-dependent phosphatidate cytidylyltransferase catalyzes the conversion of PA into CDP-diacylglycerol. Fifth, CDP-diacylglycerol--glycerol-3-phosphate 3-phosphatidyltransferase synthesizes phosphatidylglycerophosphate (PGP). Sixth, phosphatidylglycerophosphatase and protein-tyrosine phosphatase dephosphorylates PGP to form phosphatidylglycerol (PG). Last, cardiolipin synthase catalyzes the synthesis of cardiolipin by transferring a phosphatidyl group from a second CDP-diacylglycerol to PG. It requires a divalent metal cation cofactor.

References
PMID 3027100, PMID 3755721, PMID 3015943, PMID 1721057, PMID 16682971, PMID 16141072